Glycerolipid metabolism in Escherichia coli (strain B / BL21-DE3)
Subsystem of Path2Models BMID000000142235, a genome-scale metabolic model of Escherichia coli (strain B / BL21-DE3). It holds 12 reactions and 19 genes.
The model assigns no subsystems; reactions are grouped by the KEGG pathway of their KEGG reaction, so a group may be only a fragment of its pathway. Arrows are two-way because the pipeline did not curate directions.

reaction | equation | compartment | EC | gene rule | PMID
MNXR2756_i: ATP:(R)-glycerate 3-phosphotransferase | H(+) + 3-phospho-D-glycerate + ADP <=> D-glycerate + ATP | intracellular | 2.7.1.31 | B21_00469 or B21_02940 or MetaCyc_GIYE_472_MONOMER | -
MNXR1537_i: ATP:glycerone phosphotransferase | H(+) + ADP + glycerone phosphate <=> ATP + glycerone | intracellular | 2.7.1.29 | B21_01184 or B21_01185 | -
MNXR2755_i: glycerol:NAD+ 2-oxidoreductase | H(+) + NADH(2-) + glycerone <=> NAD(+) + alditol | intracellular | 1.1.1.1, 1.1.1.14, 1.1.1.287, 1.1.1.6, 1.1.99.22 | B21_03780 or MetaCyc_GIYE_3867_MONOMER | -
MNXR2771_i: ATP:glycerol 3-phosphotransferase | H(+) + sn-glycerol 3-phosphate(2-) + ADP <=> ATP + alditol | intracellular | 2.7.1.30 | B21_03760 or MetaCyc_GIYE_3847_MONOMER | -
MNXR6857_i: glycerol:NADP+ 2-oxidoreductase (glycerone-forming) | H(+) + glycerone + NADPH <=> NADP(+) + alditol | intracellular | 1.1.1.-, 1.1.1.156 | B21_03780 | -
MNXR2452_i: sn-glycerol-3-phosphate phosphohydrolase | H2O + sn-glycerol 3-phosphate(2-) <=> alditol + phosphate | intracellular | 3.1.3.21 | B21_03760 | -
MNXR36039_i: Digalactosyl-diacylglycerol galactohydrolase | 3-[alpha-D-galactosyl-(1->6)-beta-D-galactosyl]-1,2-diacyl-sn-glycerol + H2O <=> D-galactopyranose + 1,2-diacyl-3-beta-D-galactosyl-sn-glycerol | intracellular | 3.2.1.22 | B21_03951 | -
MNXR7806_i: acyl-CoA:1-acyl-sn-glycerol-3-phosphate 2-O-acyltransferase | a 1,2-diacylglycerol-3-phosphate + CoA <=> 1-acyl-sn-glycerol 3-phosphate + acyl-CoA | intracellular | 2.3.1.51 | B21_02840 or MetaCyc_GIYE_2900_MONOMER | -
MNXR6027_i: acyl-CoA:sn-glycerol-3-phosphate 1-O-acyltransferase | CoA + 1-acyl-sn-glycerol 3-phosphate <=> acyl-CoA + sn-glycerol 3-phosphate(2-) | intracellular | 2.3.1.15 | B21_01094 or B21_02879 or B21_03873 or MetaCyc_GIYE_3961_MONOMER | -
MNXR59776_i: Phosphatidylglycerol:membrane-derived-oligosaccharide-D-glucose glycerophosphotransferase | Diglucosyl-diacylglycerol + sn-glycerol 3-phosphate(2-) <=> Glycerophosphoglycoglycerolipid + 1,2-diacyl-sn-glycerol | intracellular | 2.7.8.20 | B21_04202 | -
MNXR1417_i: ATP:1,2-diacylglycerol 3-phosphotransferase | H(+) + a 1,2-diacylglycerol-3-phosphate + ADP <=> ATP + 1,2-diacyl-sn-glycerol | intracellular | 2.7.1.107 | B21_03874 or MetaCyc_GIYE_3962_MONOMER | -
MNXR4097_i: 1,2-diacyl-sn-glycerol 3-phosphate phosphohydrolase | 1,2-diacyl-sn-glycerol + phosphate <=> a 1,2-diacylglycerol-3-phosphate + H2O | intracellular | 3.1.3.4, 3.1.3.81 | B21_03874 | -

Genes: B21_00469, B21_02940, MetaCyc_GIYE_472_MONOMER, B21_02840, MetaCyc_GIYE_2900_MONOMER, B21_01094, B21_02879, B21_03873, MetaCyc_GIYE_3961_MONOMER, B21_01184, B21_01185, B21_03760, MetaCyc_GIYE_3847_MONOMER, B21_03780, MetaCyc_GIYE_3867_MONOMER, B21_03951, B21_04202, B21_03874, MetaCyc_GIYE_3962_MONOMER